KBase model GCF_000009045.1: Purine metabolism
Organism: Bacillus subtilis subsp. subtilis str. 168
56 reactions and 52 genes.
The model file names no subsystems; reactions are grouped by the subsystem or pathway that their identifiers have in BiGG, VMH, KEGG or MetaCyc, so a group may be only a fragment of its pathway.

- ATP + AMP + H+ <=> 2 ADP in the cytosol. ATP:AMP phosphotransferase (EC 2.7.4.3), encoded by adk [BSU01370].
- H+ + 5'-Phosphoribosyl-4-carboxy-5-aminoimidazole => CO2 + AIR in the cytosol. 1-(5-Phospho-D-ribosyl)-5-amino-4-imidazolecarboxylate carboxy-lyase (EC 4.1.1.21), encoded by (purE [BSU06420] and purK [BSU06430]) or purK [BSU06430] or purE [BSU06420].
- ATP + 5'-Phosphoribosylformylglycinamidine <=> ADP + Phosphate + H+ + AIR in the cytosol. 2-(Formamido)-N1-(5-phosphoribosyl)acetamidine cyclo-ligase (ADP-forming) (EC 6.3.3.1), encoded by purM [BSU06500].
- 5-Hydroxy-2-oxo-4-ureido-2,5-dihydro-1H-imidazole-5-carboxylate => CO2 + (R)-Allantoin in the cytosol. rxn04457, no gene assigned.
- H2O + L-Glutamine + PRPP => PPi + L-Glutamate + H+ + 5-Phosphoribosylamine in the cytosol. 5-phosphoribosylamine:diphosphate phospho-alpha-D-ribosyltransferase (glutamate-amidating) (EC 2.4.2.14), encoded by purF [BSU06490].
- ATP + Glycine + 5-Phosphoribosylamine => ADP + Phosphate + H+ + GAR in the cytosol. 5-Phospho-D-ribosylamine:glycine ligase (ADP-forming) (EC 6.3.4.13), encoded by purD [BSU06530].
- 10-Formyltetrahydrofolate + GAR <=> H+ + Tetrahydrofolate + N-Formyl-GAR in the cytosol. 10-Formyltetrahydrofolate:5'-phosphoribosylglycinamide formyltransferase (EC 2.1.2.2), encoded by purN [BSU06510].
- 10-Formyltetrahydrofolate + AICAR <=> Tetrahydrofolate + FAICAR in the cytosol. 10-Formyltetrahydrofolate:5'-phosphoribosyl-5-amino-4-imidazolecarboxamide formyltransferase (EC 2.1.2.3), encoded by purH [BSU06520].
- H2O + IMP <=> FAICAR in the cytosol. IMP 1,2-hydrolase (decyclizing) (EC 2.1.2.3, 3.5.4.10), encoded by purH [BSU06520].
- H2O + ATP + L-Glutamine + N-Formyl-GAR => ADP + Phosphate + L-Glutamate + H+ + 5'-Phosphoribosylformylglycinamidine in the cytosol. 5'-Phosphoribosylformylglycinamide:L-glutamine amido-ligase (ADP-forming) (EC 6.3.5.3), encoded by purL [BSU06480] and purS [BSU06460] and purQ [BSU06470].
- ATP + GDP <=> ADP + GTP in the cytosol. ATP:GDP phosphotransferase (EC 2.7.4.6), encoded by ndk [BSU22730].
- H2O + AMP => Phosphate + Adenosine in the cytosol. Adenosine 5'-monophosphate phosphohydrolase (EC 3.1.3.5), encoded by yfkN [BSU07840] and mncR [BSU09190].
- Phosphate + Adenosine <=> Adenine + Ribose 1-phosphate in the cytosol. Adenosine:phosphate alpha-D-ribosyltransferase (EC 2.4.2.1), encoded by ybbK [BSU01720] and deoD [BSU19630] and pupG [BSU23490].
- H2O + H+ + Adenine => NH3 + HYXN in the cytosol. Adenine aminohydrolase (EC 3.5.4.2), encoded by adeC [BSU14520] and yerA [BSU06560].
- PRPP + HYXN => PPi + H+ + IMP in the cytosol. IMP:diphosphate phospho-D-ribosyltransferase (EC 2.4.2.8), encoded by hprT [BSU00680].
- NADP + NH3 + IMP <=> NADPH + 2 H+ + GMP in the cytosol. inosine-5'-phosphate:NADP+ oxidoreductase (aminating) (EC 1.6.6.8, 1.7.1.7), encoded by guaC [BSU32130].
- H2O + GMP => Phosphate + Guanosine in the cytosol. Guanosine 5'-monophosphate phosphohydrolase (EC 3.1.3.5), encoded by yfkN [BSU07840] and mncR [BSU09190].
- Phosphate + Guanosine <=> Guanine + Ribose 1-phosphate in the cytosol. guanosine:phosphate alpha-D-ribosyltransferase (EC 2.4.2.1, 2.4.2.15), encoded by ybbK [BSU01720] and deoD [BSU19630] and pupG [BSU23490].
- PRPP + Guanine => PPi + H+ + GMP in the cytosol. GMP:diphosphate 5-phospho-alpha-D-ribosyltransferase (EC 2.4.2.22, 2.4.2.7, 2.4.2.8), encoded by hprT [BSU00680].
- ATP + H+ + GMP <=> ADP + GDP in the cytosol. ATP:GMP phosphotransferase (EC 2.7.4.8), encoded by gmk [BSU15680].
- Phosphate + Deoxyguanosine <=> Guanine + deoxyribose-1-phosphate in the cytosol. Deoxyguanosine:orthophosphate ribosyltransferase (EC 2.4.2.1, 2.4.2.4), encoded by ybbK [BSU01720] and deoD [BSU19630] and pupG [BSU23490].
- H2O + H+ + Guanine => NH3 + XAN in the cytosol. Guanine aminohydrolase (EC 3.5.4.3), encoded by guaN [BSU13170].
- H2O + NAD + HYXN <=> NADH + H+ + XAN in the cytosol. hypoxanthine:NAD+ oxidoreductase (EC 1.17.1.4), encoded by pucD [BSU32480] or pucC [BSU32490] or pucE [BSU32470].
- H2O + NAD + XAN => NADH + H+ + Urate in the cytosol. xanthine:NAD+ oxidoreductase (EC 1.1.1.204, 1.17.1.4), encoded by pucC [BSU32490] and pucD [BSU32480] and pucE [BSU32470].
- PRPP + XAN => PPi + H+ + XMP in the cytosol. XMP:pyrophosphate phosphoribosyltransferase (EC 2.4.2.22, 2.4.2.8), encoded by hprT [BSU00680] or xpt [BSU22070].
- H2O + XMP => Phosphate + Xanthosine in the cytosol. Xanthosine 5'-phosphate phosphohydrolase (EC 3.1.3.5), encoded by yfkN [BSU07840] and mncR [BSU09190].
- Phosphate + Xanthosine <=> XAN + Ribose 1-phosphate in the cytosol. Xanthosine:orthophosphate ribosyltransferase (EC 2.4.2.-, 2.4.2.1), encoded by ybbK [BSU01720] and deoD [BSU19630] and pupG [BSU23490].
- Phosphate + Inosine <=> HYXN + Ribose 1-phosphate in the cytosol. inosine:phosphate alpha-D-ribosyltransferase (EC 2.4.2.1, 2.4.2.15), encoded by ybbK [BSU01720] and deoD [BSU19630] and pupG [BSU23490].
- Phosphate + Deoxyinosine <=> HYXN + deoxyribose-1-phosphate in the cytosol. Deoxyinosine:orthophosphate ribosyltransferase (EC 2.4.2.1, 2.4.2.4), encoded by ybbK [BSU01720] and deoD [BSU19630] and pupG [BSU23490].
- Phosphate + Deoxyadenosine <=> Adenine + deoxyribose-1-phosphate in the cytosol. Deoxyadenosine:orthophosphate ribosyltransferase (EC 2.4.2.1), encoded by ybbK [BSU01720] and deoD [BSU19630] and pupG [BSU23490].
- PRPP + Adenine => PPi + AMP + H+ in the cytosol. AMP:diphosphate phospho-D-ribosyltransferase (EC 2.4.2.7, 2.4.2.8), encoded by apt [BSU27610].
- H2O + NAD + IMP <=> NADH + H+ + XMP in the cytosol. IMP:NAD+ oxidoreductase (EC 1.1.1.205), encoded by guaB [BSU00090].
- GTP + L-Aspartate + IMP => Phosphate + GDP + 2 H+ + Adenylosuccinate in the cytosol. IMP:L-aspartate ligase (GDP-forming) (EC 6.3.4.4), encoded by purA [BSU40420].
- Adenylosuccinate <=> AMP + Fumarate in the cytosol. N6-(1,2-dicarboxyethyl)AMP AMP-lyase (fumarate-forming) (EC 4.3.2.2), encoded by purB [BSU06440].
- SAICAR <=> H+ + Fumarate + AICAR in the cytosol. 1-(5'-Phosphoribosyl)-5-amino-4-(N-succinocarboxamide)-imidazole AMP-lyase (EC 4.3.2.2), encoded by purB [BSU06440].
- H2O + IMP => Phosphate + Inosine in the cytosol. Inosine 5'-monophosphate phosphohydrolase (EC 3.1.3.5, 3.1.3.99), encoded by yfkN [BSU07840] and mncR [BSU09190].
- ATP + L-Aspartate + 5'-Phosphoribosyl-4-carboxy-5-aminoimidazole => ADP + Phosphate + H+ + SAICAR in the cytosol. 1-(5-Phosphoribosyl)-5-amino-4-carboxyimidazole:L-aspartate ligase (ADP-forming) (EC 6.3.2.6), encoded by purC [BSU06450].
- ATP + IDP <=> ADP + ITP in the cytosol. ATP:IDP phosphotransferase (EC 2.7.4.6), encoded by ndk [BSU22730].
- H2O + ADPribose => AMP + 2 H+ + ribose-5-phosphate in the cytosol. ADPribose ribophosphohydrolase (EC 3.6.1.-, 3.6.1.13, 3.6.1.21), encoded by nudF [BSU23610].
- ADP + trdrd => H2O + dADP + trdox in the cytosol. 2'-Deoxyadenosine 5'-diphosphate:oxidized-thioredoxin 2'-oxidoreductase (EC 1.17.4.1), encoded by nrdI [BSU17370] and nrdEB [BSU20060] and nrdF [BSU17390] and nrdE [BSU17380] and nrdIB [BSU20070] and nrdFB [BSU20040].
- ATP + H+ + dAMP <=> ADP + dADP in the cytosol. ATP:dAMP phosphotransferase (EC 2.7.4.11, 2.7.4.3), encoded by adk [BSU01370].
- ATP + dADP <=> ADP + dATP in the cytosol. ATP:dADP phosphotransferase (EC 2.7.4.6), encoded by ndk [BSU22730].
- ATP + Sulfate <=> PPi + APS in the cytosol. ATP:sulfate adenylyltransferase (EC 2.7.7.4), encoded by sat [BSU15590] and yitA [BSU10920].
- ATP + APS <=> ADP + 3-phosphoadenylylsulfate + H+ in the cytosol. ATP:adenylylsulfate 3'-phosphotransferase (EC 2.7.1.25), encoded by yisZ [BSU10910] and cysC [BSU15600].
- ATP + GTP <=> AMP + 2 H+ + Guanosine 5'-triphosphate,3'-diphosphate in the cytosol. ATP:GTP 3'-diphosphotransferase (EC 2.7.6.5), encoded by rsh [BSU27600] or (relP [BSU11600] and relQ [BSU38480]).
- ATP => PPi + H+ + cAMP in the cytosol. ATP diphosphate-lyase (cyclizing; 3',5'-cyclic-AMP-forming) (EC 4.6.1.1), encoded by yjbK [BSU11580] or yjbK [BSU11580].
- H2O + 2 H+ + Urea => CO2 + 2 NH3 in the cytosol. Urea amidohydrolase (EC 3.5.1.5), encoded by ureA [BSU36660] and ureB [BSU36650] and ureC [BSU36640].
- H2O + 2',3'-Cyclic AMP => H+ + 3'-AMP in the cytosol. 2',3'-Cyclic AMP 3'-nucleotidohydrolase (EC 3.1.4.16), encoded by yfkN [BSU07840].
- H2O + 2',3'-Cyclic GMP => H+ + Gp in the cytosol. 2',3'-Cyclic GMP 3'-nucleotidohydrolase (EC 3.1.4.16), encoded by yfkN [BSU07840].
- GDP + trdrd => H2O + dGDP + trdox in the cytosol. 2'-Deoxyguanosine 5'-diphosphate:oxidized-thioredoxin 2'-oxidoreductase (EC 1.17.4.1), encoded by nrdI [BSU17370] and nrdEB [BSU20060] and nrdF [BSU17390] and nrdE [BSU17380] and nrdIB [BSU20070] and nrdFB [BSU20040].
- ATP + H+ + dGMP <=> ADP + dGDP in the cytosol. ATP:(d)GMP phosphotransferase (EC 2.7.4.12, 2.7.4.8), encoded by gmk [BSU15680].
- ATP + dGDP <=> ADP + dGTP in the cytosol. ATP:dGDP phosphotransferase (EC 2.7.4.6), encoded by ndk [BSU22730].
- H2O + dGMP => Phosphate + Deoxyguanosine in the cytosol. 2'-Deoxyguanosine 5'-monophosphate phosphohydrolase (EC 3.1.3.5), encoded by yfkN [BSU07840] and mncR [BSU09190].
- ATP + Deoxyguanosine <=> ADP + H+ + dGMP in the cytosol. ATP:deoxyguanosine 5'-phosphotransferase (EC 2.7.1.113), encoded by dck [BSU00140] and dgk [BSU00150].
- ATP + Deoxyadenosine <=> ADP + H+ + dAMP in the cytosol. ATP:deoxyadenosine 5'-phosphotransferase (EC 2.7.1.76), encoded by dck [BSU00140] and dgk [BSU00150].
- H2O + dAMP => Phosphate + Deoxyadenosine in the cytosol. 2'-Deoxyadenosine 5'-monophosphate phosphohydrolase (EC 3.1.3.5), encoded by yfkN [BSU07840] and mncR [BSU09190].

Genes: hprT, ybbK, deoD, pupG, purB, pucD, pucC, pucE, yisZ, cysC, guaC, adk, adeC, yerA, yfkN, mncR, purE, purK, dck, dgk, apt, purF, ndk, purA, gmk, purC, xpt, purH, nudF, purD, nrdI, nrdEB, nrdF, nrdE, nrdIB, nrdFB, sat, yitA, rsh, relP, relQ, yjbK, ureA, ureB, ureC, purM, guaB, purL, purS, purQ, guaN, purN